Tepidimicrobiaceae_MAG_11__testmultiplegenomes_RAST_fbamodel_SEED_model (TheMEMOLab/SalmonMicrobialGenomeAtlas_SMGA): genome-scale metabolic model of an organism or community that the file does not name
File Tepidimicrobiaceae_MAG_11__testmultiplegenomes.RAST.fbamodel.sbml in the GitHub repository TheMEMOLab/SalmonMicrobialGenomeAtlas_SMGA.

The model has 755 reactions, 848 metabolites and 481 genes. Metabolites by compartment: cytosol_0 646, extracellular_0 202.
The model file names no subsystems; reactions are grouped by the subsystem or pathway that their identifiers have in BiGG, VMH, KEGG or MetaCyc, so a group may be only a fragment of its pathway.

Subsystems (reactions, genes):
- Reactions with no subsystem: 150, 186
- Transport: 109, 61
- Exchange and demand reactions: 102, 0
- Purine metabolism: 55, 32
- Pyrimidine metabolism: 44, 21
- Porphyrin and chlorophyll metabolism: 16, 5
- Lipopolysaccharide biosynthesis: 16, 2
- Glycine, serine and threonine metabolism: 15, 20
- Glycolysis / Gluconeogenesis: 12, 13
- Nicotinate and nicotinamide metabolism: 12, 10
- Fatty acid biosynthesis: 12, 5
- Ubiquinone and other terpenoid-quinone biosynthesis: 12, 4
- Terpenoid backbone biosynthesis: 11, 7
- Cysteine and methionine metabolism: 9, 14
- Pantothenate and CoA biosynthesis: 9, 4
- Arginine and proline metabolism: 9, 17
- Alanine, aspartate and glutamate metabolism: 9, 12
- One carbon pool by folate: 9, 6
- Pentose phosphate pathway: 8, 8
- Phenylalanine, tyrosine and tryptophan biosynthesis: 8, 7
- Lysine biosynthesis: 8, 13
- Amino sugar and nucleotide sugar metabolism: 8, 8
- Peptidoglycan biosynthesis: 7, 8
- Thiamine metabolism: 7, 5
- Fructose and mannose metabolism: 5, 4
- Streptomycin biosynthesis: 5, 2
- Methane metabolism: 4, 4
- Nitrogen metabolism: 4, 2
- Histidine metabolism: 4, 5
- Propanoate metabolism: 3, 3
- Valine, leucine and isoleucine degradation: 3, 4
- Folate biosynthesis: 3, 4
- D-Glutamine and D-glutamate metabolism: 3, 3
- Citrate cycle (TCA cycle): 2, 10
- Phenylalanine metabolism: 2, 4
- Glycerophospholipid metabolism: 2, 1
- Carbon fixation in photosynthetic organisms: 2, 3
- Pyruvate metabolism: 2, 2
- Galactose metabolism: 2, 5
- Butanoate metabolism: 2, 2
- Lipoic acid metabolism: 2, 1
- Sulfur metabolism: 2, 2
- Biotin metabolism: 2, 1
- Lysine degradation: 2, 1
- Vitamin B6 metabolism: 2, 1
- Glutathione metabolism: 2, 6
- D-Alanine metabolism: 2, 4
- biotin biosynthesis I: 2, 1
- Riboflavin metabolism: 2, 0
- Lipid A-core biosynthesis (E. coli K-12): 2, 0
- Taurine and hypotaurine metabolism: 1, 1
- superoxide radicals degradation: 1, 1
- ATP biosynthesis: 1, 9
- Glycerolipid metabolism: 1, 1
- sedoheptulose bisphosphate bypass: 1, 2
- methanogenesis from H2 and CO2: 1, 1
- poly(ribitol phosphate) wall teichoic acid biosynthesis I (B. subtilis): 1, 1
- Cyanoamino acid metabolism: 1, 1
- L-lysine biosynthesis I: 1, 1
- Pentose and glucuronate interconversions: 1, 3
- rubber biosynthesis: 1, 1
- glycerol degradation V: 1, 1
- Valine, leucine and isoleucine biosynthesis: 1, 0
- Tryptophan metabolism: 1, 0
- ophiobolin F biosynthesis: 1, 1
- enterobacterial common antigen biosynthesis: 1, 2
- Selenocompound metabolism: 1, 1
- 9-decynoate biosynthesis: 1, 2
- muropeptide degradation: 1, 1
- thiamine diphosphate biosynthesis I (E. coli): 1, 1
- L-lysine degradation VII: 1, 0
- cytidylyl molybdenum cofactor biosynthesis: 1, 1
- pyruvate fermentation to acetate and lactate I: 1, 1
- S-methyl-5'-thioadenosine degradation III: 1, 2
- methylerythritol phosphate pathway I: 1, 1
- UDP-N-acetyl-beta-L-fucosamine biosynthesis: 1, 3
- iron reduction and absorption: 1, 0
- (aminomethyl)phosphonate degradation: 1, 0
- superpathway of chorismate metabolism: 1, 0
- long-chain fatty acid activation: 1, 0

Biomass reaction GramNegativeBiomass auto biomass: 0.0472019 L-Tryptophan + 0.00280616 TPP + 0.179456 L-Serine + 0.352233 L-Valine + 0.00280616 Ca2+ + 0.00280616 CoA + 0.0250106 core oligosaccharide lipid A + 0.219088 L-Glutamine + 0.0311453 Stearoylcardiolipin (B. subtilis) + 0.127801 L-Methionine + 0.0792636 L-Histidine + 0.154519 L-Phenylalanine + 0.00280616 Menaquinone 8 + 0.00280616 fe3 + 0.00280616 NADP + 0.246697 L-Arginine + 0.00280616 Zn2+ + 0.00280616 2-Demethylmenaquinone 8 + 0.0250106 Peptidoglycan polymer (n subunits) + 40.1102 ATP + 0.00280616 Mn2+ + 0.200831 L-Asparagine + 0.00280616 Spermidine + 0.0761465 L-Cysteine + 0.200831 L-Aspartate + 0.00280616 Heme + 0.00280616 S-Adenosyl-L-methionine + 0.0250106 Bactoprenyl diphosphate + 0.00280616 K+ + 0.211073 L-Threonine + 0.0841036 CTP + 0.0908319 UTP + 0.00280616 Cl- + 0.0209904 dATP + 0.00280616 Pyridoxal phosphate + 0.0311453 phosphatidylethanolamine dioctadecanoyl + 0.011056 dCTP + 0.00280616 Ubiquinone-8 + 0.285438 L-Lysine + 0.00280616 Tetrahydrofolate + 35.5403 H2O + 0.00280616 ACP + Protein biosynthesis + 0.50987 Glycine + 0.00280616 NAD + 0.00280616 Riboflavin + 0.219088 L-Glutamate + 0.120677 L-Tyrosine + DNA replication + 0.00280616 Sulfate + 0.00280616 Mg + 0.00280616 Calomide + 0.0209904 TTP + 0.00280616 Putrescine + 0.011056 dGTP + 0.00280616 GSH + 0.00280616 FAD + 0.00280616 Cu2+ + 0.00280616 5-Methyltetrahydrofolate + RNA transcription + 0.00280616 BIOT + 0.00280616 Fe2+ + 0.00280616 Siroheme + 0.375389 L-Leucine + 0.241799 L-Isoleucine + 0.135407 GTP + 0.184355 L-Proline + 0.00280616 FMN + 0.427934 L-Alanine + 0.00280616 Co2+ + 0.0311453 Phosphatidylglycerol dioctadecanoyl + 0.00280616 10-Formyltetrahydrofolate + 0.00280616 UDP-N-acetylglucosamine => 0.00280616 apo-ACP + 40 H+ + 0.484611 PPi + 0.00280616 Cobinamide + 0.00280616 Dimethylbenzimidazole + Biomass + 40 ADP + 0.0250106 Peptidoglycan polymer (n-1 subunits) + 39.9972 Phosphate